Sulfur cycle - Shewanella putrefaciens CN-32
KEGG pathway spc01320
Organism: Shewanella putrefaciens CN-32 (Prokaryotes > Bacteria > other Gammaproteobacteria > Shewanella)
Projected from a reference pathway through KEGG orthologs, so not all of it need apply to this organism.
Class: Pathway map

## Assimilatory sulfate reduction, sulfate => H2S (module M00176, complete in this genome)
Step 1: Sulfate => Adenylyl sulfate. ATP + Sulfate <=> Diphosphate + Adenylyl sulfate (R00529, EC 2.7.7.4). Catalysed by sulfate adenylyltransferase subunit 1: Sputcn32_3042; sulfate adenylyltransferase subunit 2: Sputcn32_3043.
Step 2: Adenylyl sulfate => 3'-Phosphoadenylyl sulfate. ATP + Adenylyl sulfate <=> ADP + 3'-Phosphoadenylyl sulfate (R00509, EC 2.7.1.25). Catalysed by adenylylsulfate kinase: Sputcn32_3040.
Step 3: 3'-Phosphoadenylyl sulfate => Sulfite. Thioredoxin + 3'-Phosphoadenylyl sulfate <=> Thioredoxin disulfide + Sulfite + Adenosine 3',5'-bisphosphate (R02021, EC 1.8.4.8). Catalysed by phosphoadenosine phosphosulfate reductase: Sputcn32_3062.
Step 4: Sulfite => Hydrogen sulfide. Hydrogen sulfide + 3 NADP+ + 3 H2O <=> Sulfite + 3 NADPH + 3 H+ (R00858, EC 1.8.1.2). Catalysed by sulfite reductase (NADPH) flavoprotein alpha-component: Sputcn32_3064; sulfite reductase (NADPH) hemoprotein beta-component: Sputcn32_3063.

## Further reactions
* Thiosulfate => Tetrathionate. 2 Thiosulfate + 2 Ferricytochrome c <=> Tetrathionate + 2 Ferrocytochrome c (R00029, EC 1.8.2.2). Catalysed by thiosulfate dehydrogenase: Sputcn32_0624.
* Hydrogen sulfide => L-Cysteine. O-Acetyl-L-serine + Hydrogen sulfide <=> L-Cysteine + Acetate (R00897, EC 2.5.1.47). Catalysed by cysteine synthase: Sputcn32_2370.
* Links Tetrathionate and Thiosulfate. Tetrathionate + 2 e- <=> 2 Thiosulfate (R10150). Catalysed by tetrathionate reductase subunit A: Sputcn32_0662; tetrathionate reductase subunit B: Sputcn32_0664; tetrathionate reductase subunit C: Sputcn32_0663.
* Links S,S-Dimethyl-beta-propiothetin and Acrylic acid + Dimethyl sulfide. S,S-Dimethyl-beta-propiothetin <=> Dimethyl sulfide + Acrylic acid (R02574, EC 4.4.1.3). Catalysed by dimethylpropiothetin dethiomethylase: Sputcn32_3534.

## Modules complete in this genome
* Cysteine biosynthesis, serine => cysteine (M00021)
* Assimilatory sulfate reduction, sulfate => H2S (M00176)
